Lipopolysaccharide biosynthesis in an organism or community that the file does not name
Subsystem of bin77.mdl (vicru93/Community-scale-metabolic-modelling-in-AD), a genome-scale metabolic model of an organism or community that the file does not name. It holds 12 reactions.
The model file names no subsystems; reactions are grouped by the subsystem or pathway that their identifiers have in BiGG, VMH, KEGG or MetaCyc, so a group may be only a fragment of its pathway.

1. phosphoenolpyruvate:D-arabinose-5-phosphate C-(1-carboxyvinyl)transferase (phosphate-hydrolysing, 2-carboxy-2-oxoethyl-forming) (rxn02331_c0), EC 4.1.2.16, 2.5.1.55
   H2O + Phosphoenolpyruvate + D-Arabinose5-phosphate => 3-Deoxy-D-manno-octulosonate8-phosphate + Phosphate  (cytosol)

2. 3-Deoxy-D-manno-octulosonate-8-phosphate 8-phosphohydrolase (rxn02404_c0), EC 3.1.3.45
   H2O + 3-Deoxy-D-manno-octulosonate8-phosphate => KDO + Phosphate  (cytosol)

3. CTP:3-deoxy-D-manno-octulosonate cytidylyltransferase (rxn02405_c0), EC 2.7.7.38
   CTP + KDO => CMP-KDO + PPi + H+  (cytosol)

4. CMP-3-deoxy-D-manno-oct-2-ulosonate:(KDO)-lipid IVA 3-deoxy-D-manno-oct-2-ulosonate transferase (rxn03439_c0), EC 2.4.99.13
   KDO-lipid IV(A) + CMP-KDO => CMP + H+ + kdo2-lipid iva  (cytosol)

5. Endotoxin Synthesis (lauroyl transferase) (rxn06865_c0), EC 2.3.1.-, 2.3.1.241
   kdo2-lipid iva + Dodecanoyl-ACP => Lauroyl-KDO2-lipid IV(A) + ACP  (cytosol)

6. CMP-3-deoxy-D-manno-oct-2-ulosonate:lipid IVA 3-deoxy-D-manno-oct-2-ulosonate transferase (rxn03182_c0), EC 2.4.99.12
   CMP-KDO + Lipid IV(A) => CMP + H+ + KDO-lipid IV(A)  (cytosol)

7. (R)-3-Hydroxytetradecanoly-[acyl-carrier-protein]:UDP-N-acetyl-glucosamine 3-O-(3-hydroxytetradecanoyl)transferase (rxn06729_c0), EC 2.3.1.129
   UDP-N-acetylglucosamine + H+ + HMA => UDP-3-O-(beta-hydroxymyristoyl)-N-acetylglucosamine + ACP  (cytosol)

8. UDP-3-O-[(3R)-3-hydroxymyristoyl]-N-acetylglucosamine amidohydrolase (rxn03146_c0), EC 3.5.1.108
   UDP-3-O-(beta-hydroxymyristoyl)-N-acetylglucosamine + H2O => Acetate + UDP-3-O-(beta-hydroxymyristoyl)-D-glucosamine  (cytosol)

9. (3R)-3-hydroxymyristoyl-[acyl-carrier protein]:UDP-3-O-[(3R)-3-hydroxymyristoyl]-alpha-D-glucosamine N-acetyltransferase (rxn06723_c0), EC 2.3.1.191
   UDP-3-O-(beta-hydroxymyristoyl)-D-glucosamine + HMA => UDP-2,3-bis(3-hydroxytetradecanoyl)glucosamine + ACP  (cytosol)

10. UDP-2,3-bis(3-hydroxytetradecanoyl)glucosamine:2,3-bis-(3-hydroxytetradecanoyl)-alpha-D-glucosaminyl-1-phosphate 2,3-bis(3-hydroxytetradecanoyl)-glucosaminyltransferase (rxn03159_c0), EC 2.4.1.182
   UDP-2,3-bis(3-hydroxytetradecanoyl)glucosamine + Lipid X => UDP + Lipid A disaccharide  (cytosol)

11. ATP:2,3,2',3'-tetrakis(3-hydroxytetradecanoyl)-D-glucosaminyl-beta-D-1,6-glucosaminyl-alpha-phosphate 4-O'-phosphotransferase (rxn03181_c0), EC 2.7.1.130
   Lipid A disaccharide + ATP => Lipid IV(A) + ADP + H+  (cytosol)

12. UDP-2,3-bis[(3R)-3-hydroxymyristoyl]-alpha-D-glucosamine 2,3-bis[(3R)-3-hydroxymyristoyl]-beta-D-glucosaminyl 1-phosphate phosphohydrolase (rxn03130_c0), EC 3.6.1.54
   H2O + UDP-2,3-bis(3-hydroxytetradecanoyl)glucosamine => 2 H+ + UMP + Lipid X  (cytosol)